beta-Alanine metabolism in Citrobacter amalonaticus
Subsystem of 35703.153 (emmamglass/ProbioticsAndWomensHealth), a genome-scale metabolic model of Citrobacter amalonaticus. It holds 6 reactions and 10 genes.
The model file names no subsystems; reactions are grouped by the subsystem or pathway that their identifiers have in BiGG, VMH, KEGG or MetaCyc, so a group may be only a fragment of its pathway.
Identifiers like dex:HWD60_13890 are KEGG genes, often of other species, which seem to stand in for this genome's matching genes.

1. 3-Hydroxypropionyl-CoA hydro-lyase (rxn32064_c), EC 4.2.1.116, 4.2.1.17
   3-Hydroxypropanoyl-CoA <=> Acrylyl-CoA + H2O  (cytosol)
   Genes: dex:HWD60_13890 or caf:AL524_03680 or caf:AL524_10335

2. Propanoyl-Coa:(Acceptor) 2,3-Oxidoreductase (rxn32155_c), EC 1.3.99.3
   Acrylyl-CoA + FADH2 => FAD + Propionyl-CoA  (cytosol)
   Genes: mmi:MMAR_4741 or rpy:Y013_03385

3. L-Aspartate 1-Carboxy-Lyase (Beta-Alanine-Forming) (rxn00346_c), EC 4.1.1.11, 4.1.1.15
   L-Aspartate + H+ => beta-Alanine + CO2  (cytosol)
   Genes: cama:F384_00740

4. Pantoate:Beta-Alanine Ligase (Amp-Forming) (rxn35352_c), EC 6.3.2.1
   beta-Alanine + Pantoate + ATP => PAN + PPi + AMP + 2 H+  (cytosol)
   Genes: caf:AL524_21755

5. 3-Aminopropanoate:2-oxoglutarate aminotransferase (rxn28267_c), EC 2.6.1.19, 2.6.1.55
   2-Oxoglutarate + beta-Alanine <=> L-Glutamate + 3-Oxopropanoate  (cytosol)
   Genes: caf:AL524_01435 or caf:AL524_08585

6. Malonyl-CoA Decarboxylase (rxn32740_c), EC 4.1.1.9
   Malonyl-CoA + H+ => CO2 + Acetyl-CoA  (cytosol)
   Genes: sme:SMa0151

Genes: dex:HWD60_13890, caf:AL524_03680, caf:AL524_10335, mmi:MMAR_4741, rpy:Y013_03385, caf:AL524_21755, cama:F384_00740, sme:SMa0151, caf:AL524_01435, caf:AL524_08585